# Cardiolipin Biosynthesis CL(18:2(9Z,12Z)/16:1(9Z)/18:2(9Z,11Z)/18:1(9Z)) (SMP0656991)

Organism: Rattus norvegicus
Category: Metabolite Pathway / Metabolic
Propagated by homology from SMP0217090

## Summary
Cardiolipin (CL) is an important component of the inner mitochondrial membrane where it constitutes about 20% of the total lipid composition. It is essential for the optimal function of numerous enzymes that are involved in mitochondrial energy metabolism (Wikipedia). Cardiolipin biosynthesis occurs mainly in the mitochondria, but there also exists an alternative synthesis route for CDP-diacylglycerol that takes place in the endoplasmic reticulum. This second route may supplement this pathway. All membrane-localized enzymes are coloured dark green in the image. First, dihydroxyacetone phosphate (or glycerone phosphate) from glycolysis is used by the cytosolic enzyme glycerol-3-phosphate dehydrogenase [NAD(+)] to synthesize sn-glycerol 3-phosphate. Second, the mitochondrial outer membrane enzyme glycerol-3-phosphate acyltransferase esterifies an acyl-group to the sn-1 position of sn-glycerol 3-phosphate to form 1-acyl-sn-glycerol 3-phosphate (lysophosphatidic acid or LPA). Third, the enzyme 1-acyl-sn-glycerol-3-phosphate acyltransferase converts LPA into phosphatidic acid (PA or 1,2-diacyl-sn-glycerol 3-phosphate) by esterifying an acyl-group to the sn-2 position of the glycerol backbone. PA is then transferred to the inner mitochondrial membrane to continue cardiolipin synthesis. Fourth, magnesium-dependent phosphatidate cytidylyltransferase catalyzes the conversion of PA into CDP-diacylglycerol. Fifth, CDP-diacylglycerol--glycerol-3-phosphate 3-phosphatidyltransferase synthesizes phosphatidylglycerophosphate (PGP). Sixth, phosphatidylglycerophosphatase and protein-tyrosine phosphatase dephosphorylates PGP to form phosphatidylglycerol (PG). Last, cardiolipin synthase catalyzes the synthesis of cardiolipin by transferring a phosphatidyl group from a second CDP-diacylglycerol to PG. It requires a divalent metal cation cofactor.

## References
PMID 15057822, PMID 22673903, PMID 15489334, PMID 15632090